Inorganic Ion Transport and Metabolism in Pseudomonas putida KT2440
Subsystem of iJN1463_naringeninB12 (ivanmm25/FLYCOP_tools), a genome-scale metabolic model of Pseudomonas putida KT2440. It holds 75 reactions and 97 genes.
The model file names no subsystems; reactions are grouped by the subsystem or pathway that their identifiers have in BiGG, VMH, KEGG or MetaCyc, so a group may be only a fragment of its pathway.

reaction | equation | compartment | EC | gene rule | PMID
ARBTNR1: Aerobactin reductase | 2 Aerobactin + FADH2 → 2 Aerobactin minus Fe3 + FAD + 2 Fe2+ + 2 H+ | cytosol | - | - | -
ARBTNtpp: Aerobactin secretion (to periplasm) | Aerobactin minus Fe3 [cytosol] + H+ [periplasm] → Aerobactin minus Fe3 [periplasm] + H+ [cytosol] | several | - | - | -
FE2t3pp: Iron (Fe+2) transport out via proton antiport (periplasm) | Fe2+ [cytosol] + H+ [periplasm] → Fe2+ [periplasm] + H+ [cytosol] | several | - | PP_4774 | -
FEROpp: Ferroxidase | 4 Fe2+ + 4 H+ + O2 → 4 Iron (Fe3+) + 2 H2O | periplasm | 1.16.3.1 | PP_5380 or PP_2205 or PP_1082 | -
FE3abcpp: Iron (III) transport via ABC system (periplasm to cytoplasm) | ATP [cytosol] + Iron (Fe3+) [periplasm] + H2O [cytosol] → ADP [cytosol] + Iron (Fe3+) [cytosol] + H+ [cytosol] + Phosphate [cytosol] | several | 3.6.3.30 | (PP_4881 and PP_4882 and PP_1078) or (PP_5196 and PP_5195 and PP_1078) | -
ARBTNR2: Aerobactin reductase | 2 Aerobactin + Reduced FMN → 2 Aerobactin minus Fe3 + FMN + 2 Fe2+ + 2 H+ | cytosol | - | - | -
ARBTNexs: Aerobactin Fe-loading reaction (spontaneous) | Aerobactin minus Fe3 + Iron (Fe3+) → Aerobactin | extracellular space | - | PP_s0001 | -
CAt6pp: Calcium / sodium antiporter (1:1) | Calcium [cytosol] + Sodium [periplasm] ⇌ Calcium [periplasm] + Sodium [cytosol] | several | - | PP_0928 | -
FDMO: FMNH2-dependent monooxygenase | Reduced FMN + Isethionic acid + O2 → FMN + Glycolaldehyde + H+ + H2O + Sulfite | cytosol | 1.14.14.5 | PP_0238 or PP_2765 or PP_3219 | -
FDMO2: FMNH2-dependent monooxygenase (methanesulfonate) | Reduced FMN + Methanesulfonate + O2 → FMN + Formaldehyde + H+ + H2O + Sulfite | cytosol | 1.14.14.34, 1.14.14.5, 1.14.14. | PP_0238 | -
FDMO3: FMNH2-dependent monooxygenase (ethanesulfonate) | Reduced FMN + Ethanesulfonate + O2 → Acetaldehyde + FMN + H+ + H2O + Sulfite | cytosol | - | PP_0238 | -
FDMO4: FMNH2-dependent monooxygenase (butanesulfonate) | Butanesulfonate + Reduced FMN + O2 → Butanal + FMN + H+ + H2O + Sulfite | cytosol | 1.14.14.5 | PP_0238 | -
FDMO6: FMNH2-dependent monooxygenase (sulfoacetate) | Reduced FMN + O2 + Sulfoacetate → FMN + Glyoxylate + H+ + H2O + Sulfite | cytosol | - | PP_0238 | -
FE3DCITabcpp: Iron transport from ferric-dicitrate via ABC system (periplasm) | ATP [cytosol] + Fe(III)dicitrate [periplasm] + H2O [cytosol] → ADP [cytosol] + 2 Citrate [cytosol] + Iron (Fe3+) [cytosol] + H+ [cytosol] + Phosphate [cytosol] | several | - | ((PP_2593 or PP_2594) and PP_2592 and PP_2591) or (PP_2417 and PP_2416 and PP_2418) | -
FECRMabcpp: Ferrichrome transport via ABC system (periplasm) | ATP [cytosol] + Ferrichrome [periplasm] + H2O [cytosol] → ADP [cytosol] + Ferrichrome [cytosol] + H+ [cytosol] + Phosphate [cytosol] | several | 3.6.3.34 | (PP_2417 and PP_2416 and PP_2418) or ((PP_2593 or PP_2594) and PP_2592 and PP_2591) | -
FECRMR1: Ferrichrome reductase | FADH2 + 2 Ferrichrome → FAD + 2 Fe2+ + 2 Ferrichrome minus Fe(III) + 2 H+ | cytosol | - | - | -
FECRMUtpp: Ferrichrome (minus Fe) secretion (to periplasm) | Ferrichrome minus Fe(III) [cytosol] + H+ [periplasm] → Ferrichrome minus Fe(III) [periplasm] + H+ [cytosol] | several | - | - | -
FECRMUtex: Ferrichrome (minus Fe) secretion (to extracellular) | Ferrichrome minus Fe(III) [periplasm] + H+ [periplasm] → Ferrichrome minus Fe(III) [extracellular space] + H+ [cytosol] | several | - | - | -
FECRMexs: Ferrichrome Fe(III)-loading reaction (spontaneous) | Iron (Fe3+) + Ferrichrome minus Fe(III) → Ferrichrome | extracellular space | - | PP_s0001 | -
FECRMR2: Ferrichrome reductase | Reduced FMN + 2 Ferrichrome → FMN + 2 Fe2+ + 2 Ferrichrome minus Fe(III) + 2 H+ | cytosol | - | - | -
FEENTERabcpp: Fe-enterobactin transport via ABC system (periplasm) | ATP [cytosol] + Fe-enterobactin [periplasm] + H2O [cytosol] → ADP [cytosol] + Fe-enterobactin [cytosol] + H+ [cytosol] + Phosphate [cytosol] | several | 3.6.3.34 | - | -
FEENTERR1: Fe-enterobactin reduction (Fe(III)-unloading) | FADH2 + 2 Fe-enterobactin → 2 Enterochelin + FAD + 2 Fe2+ + 2 H+ | cytosol | - | - | -
FEENTERR2: Fe-enterobactin reduction (Fe(III)-unloading) | Reduced FMN + 2 Fe-enterobactin → FMN + 2 Enterochelin + 2 Fe2+ + 2 H+ | cytosol | - | - | -
FEENTERtex: Enterochelin transport (secretion periplasm) | Enterochelin [periplasm] + H+ [periplasm] → Enterochelin [extracellular space] + H+ [cytosol] | several | - | - | -
FEENTERexs: Enterobactin Fe(III) binding (spontaneous) | Enterochelin + Iron (Fe3+) → Fe-enterobactin | extracellular space | - | PP_s0001 | -
FEOXAMabcpp: Ferroxamine transport via ABC system (periplasm) | ATP [cytosol] + Generic ferrioxamine-Fe-III [periplasm] + H2O [cytosol] → ADP [cytosol] + Generic ferrioxamine-Fe-III [cytosol] + H+ [cytosol] + Phosphate [cytosol] | several | - | (PP_2417 and PP_2416 and PP_2418) or ((PP_2593 or PP_2594) and PP_2592 and PP_2591) | -
FEOXAMR1: Ferroxamine reductase | 2 Generic ferrioxamine-Fe-III + FADH2 → 2 Ferroxamine minus Fe(3) + FAD + 2 Fe2+ + 2 H+ | cytosol | - | - | -
FEOXAMUtpp: Ferroxamine (minus Fe3) secretion (to periplasm) | Ferroxamine minus Fe(3) [cytosol] + H+ [periplasm] → Ferroxamine minus Fe(3) [periplasm] + H+ [cytosol] | several | - | - | -
FEOXAMUtex: Ferroxamine (minus Fe3) secretion (to extracellular) | Ferroxamine minus Fe(3) [periplasm] + H+ [periplasm] → Ferroxamine minus Fe(3) [extracellular space] + H+ [cytosol] | several | - | - | -
FEOXAMexs: Ferroxamine Fe3-loading reaction (spontaneous) | Ferroxamine minus Fe(3) + Iron (Fe3+) → Generic ferrioxamine-Fe-III | extracellular space | - | PP_s0001 | -
FEOXAMR2: Ferroxamine reductase | 2 Generic ferrioxamine-Fe-III + Reduced FMN → 2 Ferroxamine minus Fe(3) + FMN + 2 Fe2+ + 2 H+ | cytosol | - | - | -
H2SO: Hydrogen sulfide oxidation | Hydrogen sulfide + 2 O2 → 2 H+ + Sulfate | cytosol | - | PP_s0001 | -
HG2t3pp: Mercury (Hg+2) transport out via proton antiport (periplasm) | H+ [periplasm] + Mercury charged 2 [cytosol] → H+ [cytosol] + Mercury charged 2 [periplasm] | several | - | PP_4774 | -
MG2tpp: Magnesium (+2) transport in via diffusion | Magnesium [periplasm] → Magnesium [cytosol] | several | - | PP_4471 or PP_1843 | -
MG2uabcpp: Magnesium (Mg+2) ABC transporter (ubtake, periplasm) | ATP [cytosol] + H2O [cytosol] + Magnesium [periplasm] → ADP [cytosol] + H+ [cytosol] + Magnesium [cytosol] + Phosphate [cytosol] | several | 3.6.3.2 | PP_2645 | -
MOBDabcpp: Molybdate transport via ABC system (periplasm) | ATP [cytosol] + H2O [cytosol] + Molybdate [periplasm] → ADP [cytosol] + H+ [cytosol] + Molybdate [cytosol] + Phosphate [cytosol] | several | 3.6.3.29 | PP_3828 and PP_3829 and PP_3830 | -
NAt3_1p5pp: Sodium proton antiporter (H:NA is 1.5) (periplasm) | 3 H+ [periplasm] + 2 Sodium [cytosol] → 3 H+ [cytosol] + 2 Sodium [periplasm] | several | - | PP_4031 | -
NAt3_2pp: Sodium proton antiporter (H:NA is 2) (periplasm) | 2 H+ [periplasm] + Sodium [cytosol] → 2 H+ [cytosol] + Sodium [periplasm] | several | - | PP_1132 or PP_3958 | -
NH4tpp: Ammonia reversible transport (periplasm) | Ammonium [periplasm] ⇌ Ammonium [cytosol] | several | - | PP_5233 or PP_2106 | -
NO2t2rpp: Nitrite transport in via proton symport, reversible (periplasm) | H+ [periplasm] + Nitrite [periplasm] ⇌ H+ [cytosol] + Nitrite [cytosol] | several | - | PP_1156 or PP_2092 | -
NOtpp: NO transport (diffusion) | Nitric oxide [periplasm] ⇌ Nitric oxide [cytosol] | several | - | - | -
O2tpp: O2 transport via diffusion (periplasm) | O2 [periplasm] ⇌ O2 [cytosol] | several | - | PP_s0001 | -
PIt2rpp: Phosphate reversible transport via symport (periplasm) | H+ [periplasm] + Phosphate [periplasm] ⇌ H+ [cytosol] + Phosphate [cytosol] | several | - | PP_1373 or PP_4103 | -
PIuabcpp: Phosphate transport via ABC system (uptake, periplasm) | ATP [cytosol] + H2O [cytosol] + Phosphate [periplasm] → ADP [cytosol] + H+ [cytosol] + 2 Phosphate [cytosol] | several | 3.6.3.27 | (PP_2658 and PP_2659 and PP_2657 and PP_2656) or (PP_5327 and PP_5326 and PP_5328 and PP_5329) | -
SELabcpp: Selenatenate transport via ABC system (periplasm) | ATP [cytosol] + H2O [cytosol] + Selenate [periplasm] → ADP [cytosol] + H+ [cytosol] + Phosphate [cytosol] + Selenate [cytosol] | several | - | (PP_0233 and PP_0232 and PP_0231) or (PP_0237 and PP_0240 and PP_0239) or (PP_5168 and PP_5171 and PP_5170 and PP_4305) or (PP_5168 and PP_5171 and PP_5170 and PP_5169) | -
SO2tpp: SO2 transport via diffusion (periplasm) | Sulfur dioxide [periplasm] ⇌ Sulfur dioxide [cytosol] | several | - | PP_s0001 | -
SO4t2pp: Sulfate transport in via proton symport (periplasm to cytoplasm) | H+ [periplasm] + Sulfate [periplasm] → H+ [cytosol] + Sulfate [cytosol] | several | - | PP_0718 or PP_1407 | -
SULabcpp: Sulfate transport via ABC system (periplasm) | ATP [cytosol] + H2O [cytosol] + Sulfate [periplasm] → ADP [cytosol] + H+ [cytosol] + Phosphate [cytosol] + Sulfate [cytosol] | several | 3.6.3.25 | (PP_5168 and PP_5171 and PP_5170 and PP_5169) or (PP_5168 and PP_5170 and PP_5169 and PP_4305) | -
TSULabcpp: Thiosulfate transport via ABC system (periplasm) | ATP [cytosol] + H2O [cytosol] + Thiosulfate [periplasm] → ADP [cytosol] + H+ [cytosol] + Phosphate [cytosol] + Thiosulfate [cytosol] | several | 3.6.3.25 | (PP_5168 and PP_5171 and PP_5170 and PP_5169) or (PP_5168 and PP_5170 and PP_5169 and PP_4305) | -
TUNGSabcpp: Tungstate transport via ABC system (periplasm) | ATP [cytosol] + H2O [cytosol] + Tungstate [periplasm] → ADP [cytosol] + H+ [cytosol] + Phosphate [cytosol] + Tungstate [cytosol] | several | 3.6.3.55 | PP_3828 and PP_3829 and PP_3830 | -
AGt3: Silver transport out via proton antiport | Silver [cytosol] + H+ [extracellular space] → Silver [extracellular space] + H+ [cytosol] | several | - | PP_5385 and PP_5386 and PP_5387 and PP_5388 | -
CLt3_2pp: Chloride transport out via proton antiport (2:1) (periplasm) | 2 Chloride [periplasm] + H+ [cytosol] → 2 Chloride [cytosol] + H+ [periplasm] | several | - | PP_3959 | -
CD2abcpp: Cadmium (Cd+2) ABC transporter (periplasm) | ATP [cytosol] + Cadmium [cytosol] + H2O [cytosol] → ADP [cytosol] + Cadmium [periplasm] + H+ [cytosol] + Phosphate [cytosol] | several | 3.6.3.3, 3.6.3.46 | PP_5139 | -
CD2tpp: Cadmium (+2) transport in via permease (no H+) | Cadmium [periplasm] → Cadmium [cytosol] | several | - | - | -
CD2t3pp: Cadmium (Cd+2) transport out via proton antiport (periplasm) | Cadmium [cytosol] + H+ [periplasm] → Cadmium [periplasm] + H+ [cytosol] | several | - | PP_4774 | -
CU2abcpp: Copper (Cu+2) ABC transporter (periplasm) | ATP [cytosol] + Copper [cytosol] + H2O [cytosol] → ADP [cytosol] + Copper [periplasm] + H+ [cytosol] + Phosphate [cytosol] | several | 3.6.3, 3.6.3.4 | PP_0586 | -
CU2tpp: Copper transport in via permease (no H+) | Copper [periplasm] → Copper [cytosol] | several | - | - | -
Kabcpp: Potassium ABC transporter (periplasm) | ATP [cytosol] + Potassium [periplasm] + H2O [cytosol] → ADP [cytosol] + H+ [cytosol] + Potassium [cytosol] + Phosphate [cytosol] | several | 3.6.3.10, 3.6.3.12 | PP_4161 and PP_4160 and PP_4159 | -
Kt3pp: Potassium transport out via proton antiport (periplasm) | H+ [periplasm] + Potassium [cytosol] → H+ [cytosol] + Potassium [periplasm] | several | - | PP_5246 or PP_5066 or (PP_2230 and PP_2229 and PP_2228 and PP_2227 and PP_2226 and PP_2225) or PP_0713 or PP_3311 | -
Kt2pp: Potassium transport in via proton symport (periplasm) | H+ [periplasm] + Potassium [periplasm] → H+ [cytosol] + Potassium [cytosol] | several | - | PP_1200 or (PP_0065 and PP_3953) or (PP_0065 and PP_4507) | -
MN2t3pp: Manganese (Mn+2) transport out via proton antiport (periplasm) | H+ [periplasm] + Manganese [cytosol] → H+ [cytosol] + Manganese [periplasm] | several | - | PP_4774 | -
MNabc_1: Manganese Mn2 transport via ABC system periplasm | ATP [cytosol] + H2O [cytosol] + Manganese [periplasm] → ADP [cytosol] + H+ [cytosol] + Manganese [cytosol] + Phosphate [cytosol] | several | 3.6.3.35 | PP_3801 and PP_3802 and PP_3803 | -
NI2t3pp: Nickle (Ni+2) transport out via proton antiport (periplasm) | H+ [periplasm] + Nickel [cytosol] → H+ [cytosol] + Nickel [periplasm] | several | - | PP_4774 | -
NI2tpp: Nickel (+2) transport in via permease (no H+) | Nickel [periplasm] → Nickel [cytosol] | several | - | PP_1843 | -
NI2abcpp: Nickle (Ni+2) ABC transporter (periplasm) | ATP [cytosol] + H2O [cytosol] + Nickel [cytosol] → ADP [cytosol] + H+ [cytosol] + Nickel [periplasm] + Phosphate [cytosol] | several | 3.6.3.24 | PP_3345 or PP_3346 | -
NI2uabcpp: Nickel transport via ABC system (uptake, periplasm) | ATP [cytosol] + H2O [cytosol] + Nickel [periplasm] → ADP [cytosol] + H+ [cytosol] + Nickel [cytosol] + Phosphate [cytosol] | several | 3.6.3.24 | (PP_3342 and PP_3343 and PP_3344 and PP_3345 and PP_3346) or PP_2645 | -
SELGTHR: Selenate glutathione reductase | 2 H+ + 4 Reduced glutathione + Selenite → Selenodiglutathione + Oxidized glutathione + 3 H2O | cytosol | - | - | -
SELGTHR2: Selenate glutathione reductase II | Selenodiglutathione + H+ + NADPH → Glutathiolselenolate + Reduced glutathione + NADP+ | cytosol | - | - | -
SELGTHR3: Selenate glutathione reductase III | Glutathiolselenolate + NADPH → Reduced glutathione + NADP+ + Selenide | cytosol | - | - | -
ASR: Arsenate reductase | Arsenate + 2 Reduced glutathione → Arsenite + Oxidized glutathione + H2O | cytosol | 1.20.4.1 | PP_1645 or PP_1928 or PP_2716 | -
ZN2abcpp: Zinc (Zn+2) ABC transporter, efflux (periplasm) | ATP [cytosol] + H2O [cytosol] + Zinc [cytosol] → ADP [cytosol] + H+ [cytosol] + Phosphate [cytosol] + Zinc [periplasm] | several | 3.6.3.5 | PP_0041 or PP_5139 | -
ZNabcpp: Zinc (Zn+2) transport via ABC system (periplasm) | ATP [cytosol] + H2O [cytosol] + Zinc [periplasm] → ADP [cytosol] + H+ [cytosol] + Phosphate [cytosol] + Zinc [cytosol] | several | 3.6.3.5 | (PP_0120 and PP_0117 and PP_0118) or (PP_3801 and PP_3802 and PP_3803) | -
ZN2t3pp: Zinc (Zn+2) transport out via proton antiport (periplasm) | H+ [periplasm] + Zinc [cytosol] → H+ [cytosol] + Zinc [periplasm] | several | - | PP_4774 | -
COBALT2t3pp: Cobalt (Co+2) transport out via proton antiport (periplasm) | Co2+ [cytosol] + H+ [periplasm] → Co2+ [periplasm] + H+ [cytosol] | several | - | PP_4774 | -
COBALT2tpp: Cobalt transport in via permease (no H+) | Co2+ [periplasm] → Co2+ [cytosol] | several | - | PP_2955 or PP_1843 | -

Genes: PP_s0001, PP_0928, PP_5139, PP_4774, PP_0586, PP_0238, PP_2765, PP_3219, PP_2593, PP_2594, PP_2592, PP_2591, PP_2417, PP_2416, PP_2418, PP_4881, PP_4882, PP_1078, PP_5196, PP_5195, PP_5380, PP_2205, PP_1082, PP_4161, PP_4160, PP_4159, PP_1200, PP_0065, PP_3953, PP_4507, PP_5246, PP_5066, PP_2230, PP_2229, PP_2228, PP_2227, PP_2226, PP_2225, PP_0713, PP_3311, PP_4471, PP_1843, PP_2645, PP_3801, PP_3802, PP_3803, PP_3828, PP_3829, PP_3830, PP_4031, PP_1132, PP_3958, PP_5233, PP_2106, PP_3342, PP_3343, PP_3344, PP_3345, PP_3346, PP_1156, PP_2092, PP_1373, PP_4103, PP_2658, PP_2659, PP_2657, PP_2656, PP_5327, PP_5326, PP_5328, PP_5329, PP_0233, PP_0232, PP_0231, PP_0237, PP_0240, PP_0239, PP_5168, PP_5171, PP_5170, PP_4305, PP_5169, PP_0718, PP_1407, PP_0041, PP_0120, PP_0117, PP_0118, PP_5385, PP_5386, PP_5387, PP_5388, PP_1645, PP_1928, PP_2716, PP_3959, PP_2955